One subsystem of Carter_MODEL (jplfaria/play), a genome-scale metabolic model of an organism or community that the file does not name: 11 reactions.
The model file names no subsystems; reactions are grouped by the subsystem or pathway that their identifiers have in BiGG, VMH, KEGG or MetaCyc, so a group may be only a fragment of its pathway.

1. L-Malate glyoxylate-lyase (CoA-acetylating)
   L-Malate + CoA <=> Acetyl-CoA + H2O + Glyoxalate  (c)

2. (S)-Malate:NADP+ oxidoreductase(oxaloacetate-decarboxylating)
   L-Malate + NAD <=> Pyruvate + CO2 + NADH + H+  (c)

3. Pyruvate:ferricytochrome-b1 oxidoreductase
   Pyruvate + Q + H2O <=> Acetate + QH2 + CO2  (c)

4. (S)-Lactate:oxygen 2-oxidoreductase(decarboxylating)
   L-Lactate + O2 <=> Acetate + CO2 + H2O  (c)

5. Acetyl phosphate phosphohydrolase
   Acetylphosphate + H2O <=> Acetate + Phosphate  (c)

6. Pyruvaldehyde:NAD+ oxidoreductase
   2-Oxopropanal + NAD + H2O <=> Pyruvate + NADH + H+  (c)

7. ATP:pyruvate,water phosphotransferase
   ATP + Pyruvate + H2O <=> AMP + Phosphoenolpyruvate + Phosphate  (c)

8. Orthophosphate:oxaloacetate carboxyl-lyase (phosphorylating)
   Phosphate + Oxaloacetate <=> H2O + Phosphoenolpyruvate + CO2  (c)

9. LacR
   L-Lactate <=> D-Lactate  (c)

10. glyoxalase III
   D-Lactate <=> 2-Oxopropanal + H2O  (c)

11. S-(2-Hydroxyacyl)glutathione hydrolase
   (R)-S-Lactoylglutathione + H2O <=> GSH + D-Lactate  (c)

Subsystem: Pyruvate metabolism